Path2Models BMID000000142034: Alanine, aspartate and glutamate metabolism
Organism: Pseudomonas putida (strain W619)
31 reactions and 64 genes.
The model assigns no subsystems; reactions are grouped by the KEGG pathway of their KEGG reaction, so a group may be only a fragment of its pathway. Arrows are two-way because the pipeline did not curate directions.

reaction | equation | compartment | EC | gene rule | PMID
5-phosphoribosylamine:diphosphate phospho-alpha-D-ribosyltransferase (glutamate-amidating) | H2O + L-glutamine zwitterion + 5-phosphoribosyl diphosphate ⇌ diphosphate(3-) + 5-phosphonato-D-ribosylaminium(1-) + L-glutamate | intracellular | 2.4.2.14 | PputW619_1561 or MetaCyc_GHHJ_1595_MONOMER | -
hydrogen-carbonate:L-glutamine amido-ligase (ADP-forming, carbamate-phosphorylating) | H2O + 2 ATP + L-glutamine zwitterion + bicarbonate ⇌ 2 H(+) + carbamoyl phosphate(2-) + 2 ADP + L-glutamate + phosphate | intracellular | 6.3.5.5 | PputW619_0708 or PputW619_0709 or MetaCyc_GHHJ_711_MONOMER or MetaCyc_GHHJ_712_MONOMER or MetaCyc_GHHJ_1853_MONOMER | -
carbamoyl-phosphate:L-aspartate carbamoyltransferase | H(+) + N-carbamoyl-L-aspartate(2-) + phosphate ⇌ carbamoyl phosphate(2-) + L-aspartate(1-) | intracellular | 2.1.3.2 | PputW619_0466 or MetaCyc_GHHJ_467_MONOMER | -
IMP:L-aspartate ligase (GDP-forming) | H(+) + IMP(2-) + L-aspartate(1-) + GTP ⇌ 2 H(+) + GDP(2-) + N(6)-(1,2-dicarboxylatoethyl)-AMP(4-) + phosphate | intracellular | 6.3.4.4 | PputW619_4680 or MetaCyc_GHHJ_4755_MONOMER | -
N6-(1,2-dicarboxyethyl)AMP AMP-lyase (fumarate-forming) | AMP + fumarate(2-) ⇌ N(6)-(1,2-dicarboxylatoethyl)-AMP(4-) | intracellular | 4.3.2.2 | PputW619_3420 or MetaCyc_GHHJ_3466_MONOMER | -
L-aspartate:L-glutamine amido-ligase (AMP-forming) | H2O + ATP + L-glutamine zwitterion + L-aspartate(1-) ⇌ H(+) + diphosphate(3-) + AMP + L-asparagine zwitterion + L-glutamate | intracellular | 6.3.5.4 | PputW619_1300 or PputW619_2683 or PputW619_0550 or PputW619_1178 or PputW619_1955 or PputW619_0390 or PputW619_0391 or PputW619_1835 or MetaCyc_GHHJ_1321_MONOMER or MetaCyc_GHHJ_2727_MONOMER | -
L-Asparagine amidohydrolase | NH4(+) + L-aspartate(1-) ⇌ L-asparagine zwitterion + H2O | intracellular | 3.5.1.1, 3.5.1.38, 3.5.5.4 | PputW619_0550 or PputW619_1178 or PputW619_1955 or PputW619_1300 or PputW619_2683 or MetaCyc_GHHJ_1195_MONOMER or MetaCyc_GHHJ_552_MONOMER | -
L-aspartate:ammonia ligase (AMP-forming) | H(+) + diphosphate(3-) + AMP + L-asparagine zwitterion ⇌ NH4(+) + ATP + L-aspartate(1-) | intracellular | 6.3.1.1, 6.3.5.4 | PputW619_0550 or PputW619_1178 or PputW619_1300 or PputW619_1955 or PputW619_2683 or MetaCyc_GHHJ_1321_MONOMER or MetaCyc_GHHJ_2727_MONOMER | -
L-Aspartic acid:oxygen oxidoreductase (deaminating) | H2O + dioxygen + L-aspartate(1-) ⇌ NH4(+) + hydrogen peroxide + oxaloacetate | intracellular | 1.4.3.15, 1.4.3.16, 1.4.3.2 | PputW619_1066 | -
L-Aspartate ammonia-lyase | NH4(+) + fumarate(2-) ⇌ L-aspartate(1-) | intracellular | 3.5.1.38, 4.3.1.1 | PputW619_0135 or PputW619_1955 or MetaCyc_GHHJ_135_MONOMER | -
L-Citrulline:L-aspartate ligase (AMP-forming) | H(+) + diphosphate(3-) + AMP + (N(omega)-L-arginino)succinate(1-) ⇌ L-citrulline zwitterion + ATP + L-aspartate(1-) | intracellular | 6.3.4.5 | PputW619_1117 or MetaCyc_GHHJ_1129_MONOMER | -
L-alanine:oxaloacetate aminotransferase | pyruvate + L-aspartate(1-) ⇌ L-alanine zwitterion + oxaloacetate | intracellular | 2.6.1.12 | PputW619_1481 | -
L-Alanine:2-oxoglutarate aminotransferase | pyruvate + L-glutamate ⇌ 2-oxoglutarate + L-alanine zwitterion | intracellular | 2.6.1.2 | PputW619_1481 | -
L-Glutamate:NADP+ oxidoreductase (transaminating) | H(+) + 2-oxoglutarate + L-glutamine zwitterion + NADPH ⇌ NADP(+) + 2 L-glutamate | intracellular | 1.4.1.13 | PputW619_0390 or PputW619_0391 or PputW619_1835 or PputW619_1598 or PputW619_4509 or PputW619_1300 or PputW619_2683 or MetaCyc_GHHJ_392_MONOMER or MetaCyc_GHHJ_1102_MONOMER or MetaCyc_GHHJ_5024_MONOMER | -
L-glutamate:NAD+ oxidoreductase (transaminating) | H(+) + NADH(2-) + 2-oxoglutarate + L-glutamine zwitterion ⇌ NAD(+) + 2 L-glutamate | intracellular | 1.4.1.14 | PputW619_0390 or PputW619_0391 or PputW619_1835 or PputW619_1598 or PputW619_4509 or PputW619_1300 or PputW619_2683 or MetaCyc_GHHJ_392_MONOMER | -
L-glutamate:NAD+ oxidoreductase (deaminating) | H2O + NAD(+) + L-glutamate ⇌ H(+) + NADH(2-) + NH4(+) + 2-oxoglutarate | intracellular | 1.4.1.2, 1.4.1.3, 1.4.1.4 | PputW619_1598 or PputW619_4509 or PputW619_0390 or PputW619_0391 or PputW619_1835 or MetaCyc_GHHJ_1636_MONOMER or MetaCyc_GHHJ_4574_MONOMER | -
L-Glutamate:NADP+ oxidoreductase (deaminating) | H2O + NADP(+) + L-glutamate ⇌ H(+) + NH4(+) + 2-oxoglutarate + NADPH | intracellular | 1.4.1.13, 1.4.1.2, 1.4.1.3, 1.4.1.4 | PputW619_4509 or PputW619_0390 or PputW619_0391 or PputW619_1598 or PputW619_1835 or MetaCyc_GHHJ_4574_MONOMER or MetaCyc_GHHJ_392_MONOMER or MetaCyc_GHHJ_1102_MONOMER or MetaCyc_GHHJ_5024_MONOMER | -
L-Aspartate:2-oxoglutarate aminotransferase | oxaloacetate + L-glutamate ⇌ 2-oxoglutarate + L-aspartate(1-) | intracellular | 2.6.1.1 | PputW619_1481 or MetaCyc_GHHJ_1566_MONOMER | -
4-aminobutanoate:2-oxoglutarate aminotransferase | 4-oxobutanoate + L-glutamate ⇌ 4-aminobutanoate + 2-oxoglutarate | intracellular | 2.6.1.19 | MetaCyc_GHHJ_5083_MONOMER | -
N-Acetyl-L-aspartate amidohydrolase | H2O + N-acetyl-L-aspartate(2-) ⇌ acetate + L-aspartate(1-) | intracellular | 3.5.1.15 | MetaCyc_GHHJ_1145_MONOMER | -
L-Glutamate:ammonia ligase (ADP-forming) | H(+) + L-glutamine zwitterion + ADP + phosphate ⇌ NH4(+) + ATP + L-glutamate | intracellular | 6.3.1.2 | PputW619_0174 or PputW619_0279 or PputW619_0280 or PputW619_0418 or PputW619_1845 or PputW619_2897 or PputW619_3740 or PputW619_3842 or PputW619_1955 or MetaCyc_GHHJ_419_MONOMER or MetaCyc_GHHJ_1889_MONOMER | -
L-Glutamine amidohydrolase | H2O + L-glutamine zwitterion ⇌ NH4(+) + L-glutamate | intracellular | 1.4.1.13, 1.4.7.1, 3.5.1.2, 3.5.1.38, 4.3.3.6, 6.3.5.4, 6.3.5.5 | PputW619_1955 or PputW619_0174 or PputW619_0279 or PputW619_0280 or PputW619_0418 or PputW619_1845 or PputW619_2897 or PputW619_3740 or PputW619_3842 or MetaCyc_GHHJ_2001_MONOMER or MetaCyc_GHHJ_392_MONOMER or MetaCyc_GHHJ_711_MONOMER or MetaCyc_GHHJ_712_MONOMER or MetaCyc_GHHJ_1195_MONOMER or MetaCyc_GHHJ_1853_MONOMER or MetaCyc_GHHJ_391_MONOMER or MetaCyc_GHHJ_1102_MONOMER or MetaCyc_GHHJ_1321_MONOMER or MetaCyc_GHHJ_2727_MONOMER or MetaCyc_GHHJ_5024_MONOMER | -
(S)-1-pyrroline-5-carboxylate:NAD+ oxidoreductase | 2 H2O + (S)-1-pyrroline-5-carboxylate + NAD(+) ⇌ H(+) + NADH(2-) + L-glutamate | intracellular | 1.5.1.-, 1.5.1.12 | PputW619_0521 | -
(S)-1-pyrroline-5-carboxylate:NADP+ oxidoreductase | 2 H2O + (S)-1-pyrroline-5-carboxylate + NADP(+) ⇌ H(+) + NADPH + L-glutamate | intracellular | 1.5.1.12 | PputW619_0521 or MetaCyc_GHHJ_522_MONOMER | -
L-glutamine:D-fructose-6-phosphate isomerase (deaminating) | L-glutamine zwitterion + beta-D-fructofuranose 6-phosphate(2-) ⇌ 2-ammonio-2-deoxy-D-glucopyranose 6-phosphate(1-) + L-glutamate | intracellular | 2.6.1.16 | PputW619_5196 or PputW619_0033 or PputW619_2348 or MetaCyc_GHHJ_5291_MONOMER | -
Succinate-semialdehyde:NAD+ oxidoreductase | 2 H(+) + NADH(2-) + succinate(2-) ⇌ 4-oxobutanoate + H2O + NAD(+) | intracellular | 1.2.1.16, 1.2.1.24 | PputW619_2286 | -
L-Alanine:NAD+ oxidoreductase (deaminating) | H2O + L-alanine zwitterion + NAD(+) ⇌ H(+) + NADH(2-) + NH4(+) + pyruvate | intracellular | 1.4.1.1 | PputW619_1481 | -
Carbon-dioxide:ammonia ligase (ADP-forming,carbamate-phosphorylating) | 3 H(+) + carbamoyl phosphate(2-) + 2 ADP + phosphate ⇌ CO(2) + NH4(+) + H2O + 2 ATP | intracellular | 6.3.4.16 | PputW619_4225 or MetaCyc_GHHJ_711_MONOMER or MetaCyc_GHHJ_712_MONOMER | -
L-Alanine:glyoxylate aminotransferase | pyruvate + glycine ⇌ L-alanine zwitterion + glyoxylate | intracellular | 2.6.1.44 | PputW619_1481 | -
Succinate-semialdehyde:NADP+ oxidoreductase | 2 H(+) + succinate(2-) + NADPH ⇌ 4-oxobutanoate + H2O + NADP(+) | intracellular | 1.2.1.16, 1.2.1.79 | PputW619_2286 or MetaCyc_GHHJ_5084_MONOMER | -
2-(Nomega-L-arginino)succinate arginine-lyase (fumarate-forming) | L-argininium(1+) + fumarate(2-) ⇌ (N(omega)-L-arginino)succinate(1-) | intracellular | 4.3.2.1 | PputW619_0254 or MetaCyc_GHHJ_254_MONOMER | -